A KEGG organism pathway
Organism: Sphingomonas sp. AAP5 (Prokaryotes > Bacteria > Alphaproteobacteria > Sphingomonas)
Projected from a reference pathway through KEGG orthologs, so not all of it need apply to this organism.

Reactions:
  1-Acyl-sn-glycerol 3-phosphate => Phosphatidate. Phosphatidate + CoA <=> 1-Acyl-sn-glycerol 3-phosphate + Acyl-CoA (R02241, EC 2.3.1.51). Catalysed by 1-acyl-sn-glycerol-3-phosphate acyltransferase: E2E30_15320.
  Glycerol => sn-Glycerol 3-phosphate. ATP + Glycerol <=> ADP + sn-Glycerol 3-phosphate (R00847, EC 2.7.1.30). Catalysed by glycerol kinase: E2E30_09985.
  Acyl phosphate + sn-Glycerol 3-phosphate => 1-Acyl-sn-glycerol 3-phosphate. Acyl phosphate + sn-Glycerol 3-phosphate <=> 1-Acyl-sn-glycerol 3-phosphate + Orthophosphate (R12241, EC 2.3.1.275). Catalysed by acyl phosphate:glycerol-3-phosphate acyltransferase: plsY (E2E30_15930).
  Digalactosyl-diacylglycerol => 1,2-Diacyl-3-beta-D-galactosyl-sn-glycerol. Digalactosyl-diacylglycerol + H2O <=> 1,2-Diacyl-3-beta-D-galactosyl-sn-glycerol + D-Galactose (R04470, EC 3.2.1.22). Catalysed by alpha-galactosidase: E2E30_00535.
  1,2-Diacyl-sn-glycerol => 1,2-Diacyl-3-alpha-D-glucosyl-sn-glycerol. UDP-glucose + 1,2-Diacyl-sn-glycerol <=> UDP + 1,2-Diacyl-3-alpha-D-glucosyl-sn-glycerol (R10850, EC 2.4.1.337). Catalysed by 1,2-diacylglycerol 3-alpha-glucosyltransferase/glucuronosyltransferase: E2E30_12405.
  D-Glyceraldehyde <=> D-Glycerate. D-Glyceraldehyde + NAD+ + H2O <=> D-Glycerate + NADH + H+ (R01752, EC 1.2.1.3). Catalysed by aldehyde dehydrogenase (NAD+): E2E30_02755, E2E30_04370.
  Glycerol <=> D-Glyceraldehyde. Glycerol + NADP+ <=> D-Glyceraldehyde + NADPH + H+ (R01041, EC 1.1.1.2). Catalysed by alcohol dehydrogenase (NADP+): E2E30_10705.
  Acyl-[acyl-carrier protein] => Acyl phosphate. Acyl-[acyl-carrier protein] + Orthophosphate <=> Acyl phosphate + Acyl-carrier protein (R12240, EC 2.3.1.274). Catalysed by phosphate acyltransferase: plsX (E2E30_14905).

Name of this pathway: Glycerolipid metabolism - Sphingomonas sp. AAP5
KEGG pathway saap00561
Class: Metabolism > Lipid metabolism
